# Fatty acid metabolism - Oceanotoga sp. DSM 15011
KEGG pathway ocs01212
Organism: Oceanotoga sp. DSM 15011 (Prokaryotes > Bacteria > Thermotogota > Oceanotoga)
Projected from a reference pathway through KEGG orthologs, so not all of it need apply to this organism.
Only part of this genome's gene assignments is listed here.
Class: Pathway map

[Fatty acid biosynthesis, elongation (module M00083, complete in this genome)]
1. Acetyl-[acyl-carrier protein] + Malonyl-[acyl-carrier protein] => Acetoacetyl-[acp]. Acetyl-[acyl-carrier protein] + Malonyl-[acyl-carrier protein] <=> Acetoacetyl-[acp] + CO2 + Acyl-carrier protein (R04355, EC 2.3.1.179). Catalysed by 3-oxoacyl-[acyl-carrier-protein] synthase II: fabF (OF820_10815).
2. Acetoacetyl-[acp] => (3R)-3-Hydroxybutanoyl-[acyl-carrier protein]. (3R)-3-Hydroxybutanoyl-[acyl-carrier protein] + NADP+ <=> Acetoacetyl-[acp] + NADPH + H+ (R04533, EC 1.1.1.100). Catalysed by 3-oxoacyl-[acyl-carrier protein] reductase: OF820_00550, fabG (OF820_10840).
3. (3R)-3-Hydroxybutanoyl-[acyl-carrier protein] => But-2-enoyl-[acyl-carrier protein]. (3R)-3-Hydroxybutanoyl-[acyl-carrier protein] <=> But-2-enoyl-[acyl-carrier protein] + H2O (R04428, EC 4.2.1.59). Catalysed by 3-hydroxyacyl-[acyl-carrier-protein] dehydratase: fabZ (OF820_10825).
4. But-2-enoyl-[acyl-carrier protein] => Butyryl-[acp]. Butyryl-[acp] + NAD+ <=> But-2-enoyl-[acyl-carrier protein] + NADH + H+ (R04429, EC 1.3.1.9). Catalysed by enoyl-[acyl-carrier protein] reductase II: OF820_10830.
5. Butyryl-[acp] + Malonyl-[acyl-carrier protein] => 3-Oxohexanoyl-[acp]. Butyryl-[acp] + Malonyl-[acyl-carrier protein] <=> 3-Oxohexanoyl-[acp] + CO2 + Acyl-carrier protein (R04952, EC 2.3.1.179). Catalysed by 3-oxoacyl-[acyl-carrier-protein] synthase II: fabF.
6. 3-Oxohexanoyl-[acp] => (3R)-3-Hydroxyhexanoyl-[acyl-carrier protein]. (3R)-3-Hydroxyhexanoyl-[acyl-carrier protein] + NADP+ <=> 3-Oxohexanoyl-[acp] + NADPH + H+ (R04953, EC 1.1.1.100). Catalysed by 3-oxoacyl-[acyl-carrier protein] reductase: OF820_00550, fabG.
7. (3R)-3-Hydroxyhexanoyl-[acyl-carrier protein] => trans-Hex-2-enoyl-[acp]. (3R)-3-Hydroxyhexanoyl-[acyl-carrier protein] <=> trans-Hex-2-enoyl-[acp] + H2O (R04954, EC 4.2.1.59). Catalysed by 3-hydroxyacyl-[acyl-carrier-protein] dehydratase: fabZ.
8. trans-Hex-2-enoyl-[acp] => Hexanoyl-[acp]. Hexanoyl-[acp] + NAD+ <=> trans-Hex-2-enoyl-[acp] + NADH + H+ (R04955, EC 1.3.1.9). Catalysed by enoyl-[acyl-carrier protein] reductase II: OF820_10830.
9. Hexanoyl-[acp] + Malonyl-[acyl-carrier protein] => 3-Oxooctanoyl-[acp]. Hexanoyl-[acp] + Malonyl-[acyl-carrier protein] <=> 3-Oxooctanoyl-[acp] + CO2 + Acyl-carrier protein (R04957, EC 2.3.1.179). Catalysed by 3-oxoacyl-[acyl-carrier-protein] synthase II: fabF.
10. 3-Oxooctanoyl-[acp] => (3R)-3-Hydroxyoctanoyl-[acyl-carrier protein]. (3R)-3-Hydroxyoctanoyl-[acyl-carrier protein] + NADP+ <=> 3-Oxooctanoyl-[acp] + NADPH + H+ (R04536, EC 1.1.1.100). Catalysed by 3-oxoacyl-[acyl-carrier protein] reductase: OF820_00550, fabG.
11. (3R)-3-Hydroxyoctanoyl-[acyl-carrier protein] => trans-Oct-2-enoyl-[acp]. (3R)-3-Hydroxyoctanoyl-[acyl-carrier protein] <=> trans-Oct-2-enoyl-[acp] + H2O (R04537, EC 4.2.1.59). Catalysed by 3-hydroxyacyl-[acyl-carrier-protein] dehydratase: fabZ.
12. trans-Oct-2-enoyl-[acp] => Octanoyl-[acp]. Octanoyl-[acp] + NAD+ <=> trans-Oct-2-enoyl-[acp] + NADH + H+ (R04958, EC 1.3.1.9). Catalysed by enoyl-[acyl-carrier protein] reductase II: OF820_10830.
13. Octanoyl-[acp] + Malonyl-[acyl-carrier protein] => 3-Oxodecanoyl-[acp]. Octanoyl-[acp] + Malonyl-[acyl-carrier protein] <=> 3-Oxodecanoyl-[acp] + CO2 + Acyl-carrier protein (R04960, EC 2.3.1.179). Catalysed by 3-oxoacyl-[acyl-carrier-protein] synthase II: fabF.
14. 3-Oxodecanoyl-[acp] => (3R)-3-Hydroxydecanoyl-[acyl-carrier protein]. (3R)-3-Hydroxydecanoyl-[acyl-carrier protein] + NADP+ <=> 3-Oxodecanoyl-[acp] + NADPH (R04534, EC 1.1.1.100). Catalysed by 3-oxoacyl-[acyl-carrier protein] reductase: OF820_00550, fabG.
15. (3R)-3-Hydroxydecanoyl-[acyl-carrier protein] => trans-Dec-2-enoyl-[acp]. (3R)-3-Hydroxydecanoyl-[acyl-carrier protein] <=> trans-Dec-2-enoyl-[acp] + H2O (R04535, EC 4.2.1.59). Catalysed by 3-hydroxyacyl-[acyl-carrier-protein] dehydratase: fabZ.
16. trans-Dec-2-enoyl-[acp] => Decanoyl-[acp]. Decanoyl-[acp] + NAD+ <=> trans-Dec-2-enoyl-[acp] + NADH + H+ (R04961, EC 1.3.1.9). Catalysed by enoyl-[acyl-carrier protein] reductase II: OF820_10830.
17. Decanoyl-[acp] + Malonyl-[acyl-carrier protein] => 3-Oxododecanoyl-[acp]. Decanoyl-[acp] + Malonyl-[acyl-carrier protein] <=> 3-Oxododecanoyl-[acp] + CO2 + Acyl-carrier protein (R04963, EC 2.3.1.179). Catalysed by 3-oxoacyl-[acyl-carrier-protein] synthase II: fabF.
18. 3-Oxododecanoyl-[acp] => (3R)-3-Hydroxydodecanoyl-[acyl-carrier protein]. (3R)-3-Hydroxydodecanoyl-[acyl-carrier protein] + NADP+ <=> 3-Oxododecanoyl-[acp] + NADPH + H+ (R04964, EC 1.1.1.100). Catalysed by 3-oxoacyl-[acyl-carrier protein] reductase: OF820_00550, fabG.
19. (3R)-3-Hydroxydodecanoyl-[acyl-carrier protein] => trans-Dodec-2-enoyl-[acp]. (3R)-3-Hydroxydodecanoyl-[acyl-carrier protein] <=> trans-Dodec-2-enoyl-[acp] + H2O (R04965, EC 4.2.1.59). Catalysed by 3-hydroxyacyl-[acyl-carrier-protein] dehydratase: fabZ.
20. trans-Dodec-2-enoyl-[acp] => Dodecanoyl-[acyl-carrier protein]. Dodecanoyl-[acyl-carrier protein] + NAD+ <=> trans-Dodec-2-enoyl-[acp] + NADH + H+ (R04724, EC 1.3.1.9). Catalysed by enoyl-[acyl-carrier protein] reductase II: OF820_10830.
21. Dodecanoyl-[acyl-carrier protein] + Malonyl-[acyl-carrier protein] => 3-Oxotetradecanoyl-[acp]. Dodecanoyl-[acyl-carrier protein] + Malonyl-[acyl-carrier protein] <=> 3-Oxotetradecanoyl-[acp] + CO2 + Acyl-carrier protein (R04726, EC 2.3.1.179). Catalysed by 3-oxoacyl-[acyl-carrier-protein] synthase II: fabF.
22. 3-Oxotetradecanoyl-[acp] => (3R)-3-Hydroxytetradecanoyl-[acyl-carrier protein]. (3R)-3-Hydroxytetradecanoyl-[acyl-carrier protein] + NADP+ <=> 3-Oxotetradecanoyl-[acp] + NADPH + H+ (R04566, EC 1.1.1.100). Catalysed by 3-oxoacyl-[acyl-carrier protein] reductase: OF820_00550, fabG.
23. (3R)-3-Hydroxytetradecanoyl-[acyl-carrier protein] => trans-Tetradec-2-enoyl-[acp]. (3R)-3-Hydroxytetradecanoyl-[acyl-carrier protein] <=> trans-Tetradec-2-enoyl-[acp] + H2O (R04568, EC 4.2.1.59). Catalysed by 3-hydroxyacyl-[acyl-carrier-protein] dehydratase: fabZ.
24. trans-Tetradec-2-enoyl-[acp] => Tetradecanoyl-[acp]. Tetradecanoyl-[acp] + NAD+ <=> trans-Tetradec-2-enoyl-[acp] + NADH + H+ (R04966, EC 1.3.1.9). Catalysed by enoyl-[acyl-carrier protein] reductase II: OF820_10830.
25. Tetradecanoyl-[acp] + Malonyl-[acyl-carrier protein] => 3-Oxohexadecanoyl-[acp]. Tetradecanoyl-[acp] + Malonyl-[acyl-carrier protein] <=> 3-Oxohexadecanoyl-[acp] + CO2 + Acyl-carrier protein (R04968, EC 2.3.1.179). Catalysed by 3-oxoacyl-[acyl-carrier-protein] synthase II: fabF.
26. 3-Oxohexadecanoyl-[acp] => (3R)-3-Hydroxypalmitoyl-[acyl-carrier protein]. (3R)-3-Hydroxypalmitoyl-[acyl-carrier protein] + NADP+ <=> 3-Oxohexadecanoyl-[acp] + NADPH + H+ (R04543, EC 1.1.1.100). Catalysed by 3-oxoacyl-[acyl-carrier protein] reductase: OF820_00550, fabG.
27. (3R)-3-Hydroxypalmitoyl-[acyl-carrier protein] => trans-Hexadec-2-enoyl-[acp]. (3R)-3-Hydroxypalmitoyl-[acyl-carrier protein] <=> trans-Hexadec-2-enoyl-[acp] + H2O (R04544, EC 4.2.1.59). Catalysed by 3-hydroxyacyl-[acyl-carrier-protein] dehydratase: fabZ.
28. trans-Hexadec-2-enoyl-[acp] => Hexadecanoyl-[acp]. Hexadecanoyl-[acp] + NAD+ <=> trans-Hexadec-2-enoyl-[acp] + NADH + H+ (R04969, EC 1.3.1.9). Catalysed by enoyl-[acyl-carrier protein] reductase II: OF820_10830.

[Further reactions]
  Hexanoyl-CoA => trans-Hex-2-enoyl-CoA. Hexanoyl-CoA + FAD <=> trans-Hex-2-enoyl-CoA + FADH2 (R04751, EC 1.3.8.1). Catalysed by butyryl-CoA dehydrogenase: OF820_10870.
  3-Oxohexanoyl-CoA <=> Butanoyl-CoA + Acetyl-CoA. Acetyl-CoA + Butanoyl-CoA <=> CoA + 3-Oxohexanoyl-CoA (R01177, EC 2.3.1.9). Catalysed by acetyl-CoA C-acetyltransferase: OF820_00560.
  Butanoyl-CoA <=> Crotonoyl-CoA. Butanoyl-CoA + FAD <=> FADH2 + Crotonoyl-CoA (R01175, EC 1.3.8.1). Catalysed by butyryl-CoA dehydrogenase: OF820_10870.
  Acetoacetyl-CoA <=> Acetyl-CoA. 2 Acetyl-CoA <=> CoA + Acetoacetyl-CoA (R00238, EC 2.3.1.9). Catalysed by acetyl-CoA C-acetyltransferase: OF820_00560.
  Malonyl-CoA => Malonyl-[acyl-carrier protein]. Malonyl-CoA + Acyl-carrier protein <=> CoA + Malonyl-[acyl-carrier protein] (R01626, EC 2.3.1.39). Catalysed by [acyl-carrier-protein] S-malonyltransferase: fabD (OF820_10835).
  Hexadecanoyl-[acp] => 3-Oxostearoyl-[acp]. Hexadecanoyl-[acp] + Malonyl-[acyl-carrier protein] <=> 3-Oxostearoyl-[acp] + Acyl-carrier protein + CO2 (R07762, EC 2.3.1.179). Catalysed by 3-oxoacyl-[acyl-carrier-protein] synthase II: fabF.
  3-Oxostearoyl-[acp] => (3R)-3-Hydroxyoctadecanoyl-[acyl-carrier protein]. 3-Oxostearoyl-[acp] + NADPH + H+ <=> (3R)-3-Hydroxyoctadecanoyl-[acyl-carrier protein] + NADP+ (R07763, EC 1.1.1.100). Catalysed by 3-oxoacyl-[acyl-carrier protein] reductase: OF820_00550, fabG.
  (3R)-3-Hydroxyoctadecanoyl-[acyl-carrier protein] => (2E)-Octadecenoyl-[acp]. (3R)-3-Hydroxyoctadecanoyl-[acyl-carrier protein] <=> (2E)-Octadecenoyl-[acp] + H2O (R07764, EC 2.3.1.-, 4.2.1.-). Catalysed by 3-hydroxyacyl-[acyl-carrier-protein] dehydratase: fabZ.
  (2E)-Octadecenoyl-[acp] => Octadecanoyl-[acyl-carrier protein]. (2E)-Octadecenoyl-[acp] + NADH + H+ <=> Octadecanoyl-[acyl-carrier protein] + NAD+ (R07765, EC 1.3.1.9). Catalysed by enoyl-[acyl-carrier protein] reductase II: OF820_10830.

[Modules complete in this genome]
  Fatty acid biosynthesis, elongation (M00083)
